2702.148 (emmamglass/bacterialvaginosis_interactions): Porphyrin and chlorophyll metabolism
Organism: Gardnerella vaginalis
8 reactions and 10 genes.
The model file names no subsystems; reactions are grouped by the subsystem or pathway that their identifiers have in BiGG, VMH, KEGG or MetaCyc, so a group may be only a fragment of its pathway.
Gene identifiers with a prefix, such as lgn:ABM34_00760, appear to be sequence matches in KEGG and can belong to other species.

reaction | equation | compartment | EC | gene rule | PMID
adenosylcobyric acid synthase (glutamine-hydrolysing) | Adenosyl cobyrinate diamide + 4 H2O + 4 ATP + 4 L-Glutamine <=> Adenosylcobyric acid + 4 ADP + 4 Phosphate + 4 L-Glutamate + 4 H+ | cytosol | 6.3.5.10 | lgn:ABM34_00760 | -
S-Adenosyl-L-Methionine:Cobalt-Precorrin-5B (C1)-Methyltransferase | Cobalt-precorrin 5B + S-Adenosyl-L-methionine <=> S-Adenosyl-homocysteine + Cobalt-precorrin 6 + H+ | cytosol | 2.1.1.195 | fpa:FPR_29210 or fpra:CG447_11805 or pth:PTH_0951 | -
Anaerobic Cobalt Chelatase | Co2+ + Sirohydrochlorin <=> Cobalt-precorrin 2 + 2 H+ | cytosol | 4.99.1.3 | kal:KALB_1452 | -
(S)-4-Amino-5-oxopentanoate 4,5-aminomutase | L-Glutamate1-semialdehyde <=> 5-Aminolevulinate | cytosol | 5.4.3.8 | ckp:ckrop_1905 | -
Coproporphyrinogen-Iii:S-Adenosyl-L-Methionine Oxidoreductase(Decarboxylating) | CoproporphyrinogenIII + 2 S-Adenosyl-L-methionine <=> ProtoporphyrinogenIX + 2 5'-Deoxyadenosine + 2 CO2 + 2 L-Methionine | cytosol | 1.3.98.3, 1.3.99.22 | sth:STH483 | -
Protoporphyrinogen Oxidase | 3 O2 + ProtoporphyrinogenIX <=> 3 H2O2 + Protoporphyrin | cytosol | 1.3.3.4 | - | -
Magnesium-protoporphyrin IX chelatase | Mg + Protoporphyrin + H2O + ATP <=> Mg-protoporphyrin IX + ADP + Phosphate + 3 H+ | cytosol | 6.6.1.1 | mka:MK0192 or ssan:NX02_18490 | -
alpha-ribazole 5-phosphate phosphatase | alpha-Ribazole 5'-phosphate + H2O => alpha-Ribazole + Phosphate | cytosol | 3.1.3.73 | cjk:jk0669 | -

Genes: lgn:ABM34_00760, fpa:FPR_29210, fpra:CG447_11805, pth:PTH_0951, kal:KALB_1452, mka:MK0192, ssan:NX02_18490, ckp:ckrop_1905, sth:STH483, cjk:jk0669